CLasFL17_M13 (cristalzucsd/Liberibacter): Lysine Biosynthesis
Organism: an organism or community that the file does not name
11 reactions and 12 genes.

1. Aspartate kinase, EC 2.7.2.4
   ATP + L-Aspartate → ADP + 4-Phospho-L-aspartate  (unknownCompartment1)
   Genes: VBICanLib130745_0803

2. Aspartate-semialdehyde dehydrogenase, EC 1.2.1.11
   NADPH + H+ + 4-Phospho-L-aspartate → NADP+ + Phosphate + L-Aspartate 4-semialdehyde  (unknownCompartment1)
   Genes: VBICanLib130745_0204

3. Dihydrodipicolinate synthase
   Pyruvate + L-Aspartate 4-semialdehyde → H+ + 2 H2O + 2,3-Dihydrodipicolinate  (unknownCompartment1)
   Genes: VBICanLib130745_0171

4. Dihydrodipicolinate reductase (NADPH), EC 1.3.1.26
   NADPH + H+ + 2,3-Dihydrodipicolinate → NADP+ + 2,3,4,5-Tetrahydrodipicolinate  (unknownCompartment1)
   Genes: VBICanLib130745_0174

5. Tetrahydrodipicolinate succinylase, EC 2.3.1.117
   H2O + Succinyl-CoA + 2,3,4,5-Tetrahydrodipicolinate → CoA + N-Succinyl-2-L-amino-6-oxoheptanedioate  (unknownCompartment1)
   Genes: VBICanLib130745_0992 and VBICanLib130745_0993

6. Succinyldiaminopimelate transaminase, EC 2.6.1.17
   2-Oxoglutarate + N-Succinyl-LL-2,6-diaminoheptanedioate ⇌ L-Glutamate + N-Succinyl-2-L-amino-6-oxoheptanedioate  (unknownCompartment1)
   Genes: VBICanLib130745_0345

7. Homoserine dehydrogenase  NADH   irreversible, EC 1.1.1.3
   H+ + NADH + L-Aspartate 4-semialdehyde ⇌ NAD+ + L-Homoserine  (unknownCompartment1)
   Genes: VBICanLib130745_0832

8. Succinyl-diaminopimelate desuccinylase, EC 3.5.1.18
   H2O + N-Succinyl-LL-2,6-diaminoheptanedioate → Succinate + LL-2,6-Diaminoheptanedioate  (unknownCompartment1)
   Genes: VBICanLib130745_0458

9. Diaminopimelate epimerase, EC 5.1.1.7
   LL-2,6-Diaminoheptanedioate ⇌ Meso-2,6-Diaminoheptanedioate  (unknownCompartment1)
   Genes: VBICanLib130745_0534

10. Diaminopimelate decarboxylase, EC 4.1.1.20
   H+ + Meso-2,6-Diaminoheptanedioate → CO2 + L-Lysine  (unknownCompartment1)
   Genes: VBICanLib130745_0281

11. Lysyl-tRNA synthetase, EC 6.1.1.6
   ATP + L-Lysine + TRNA(Lys) → AMP + Diphosphate + L-Lysine-tRNA (Lys)  (unknownCompartment1)
   Genes: VBICanLib130745_1069